Amino sugar and nucleotide sugar metabolism in Neisseria meningitidis FAM18
Subsystem of 272831.7 (emmamglass/PATHGENN), a genome-scale metabolic model of Neisseria meningitidis FAM18. It holds 17 reactions and 16 genes.
The model file names no subsystems; reactions are grouped by the subsystem or pathway that their identifiers have in BiGG, VMH, KEGG or MetaCyc, so a group may be only a fragment of its pathway.
Identifiers like nmc:NMC1608 are KEGG genes, often of other species, which seem to stand in for this genome's matching genes.

reaction | equation | compartment | EC | gene rule | PMID
Phosphoglucosamine Mutase | D-Glucosamine phosphate <-> D-Glucosamine1-phosphate | cytosol | 5.4.2.10 | nmc:NMC1608 | -
Glucosamine-1-Phosphate N-Acetyltransferase | Acetyl-CoA + D-Glucosamine1-phosphate -> CoA + H+ + N-Acetyl-D-glucosamine1-phosphate | cytosol | 2.3.1.157 | nmc:NMC0015 | -
Udp-N-Acetylglucosamine Diphosphorylase | N-Acetyl-D-glucosamine1-phosphate + UTP <-> PPi + UDP-N-acetylglucosamine | cytosol | 2.7.7.23 | nmc:NMC0015 | -
Udp-N-Acetylglucosamine Hydro-Lyase (Inverting; Udp-2-Acetamido-2,6-Dideoxy-Beta-L-Arabino-Hexos-4-Ulose-Forming) | UDP-N-acetylglucosamine -> UDP-2-acetamido-2,6-dideoxy-beta-L-arabino-4-hexulose + H2O | cytosol | 4.2.1.115 | halp:DOS48_05285 | -
UDP-N-acetyl-D-glucosamine 2-epimerase | UDP-N-acetylglucosamine + H2O <-> N-Acetyl-D-mannosamine + UDP | cytosol | 3.2.1.183, 5.1.3.14 | fer:FNB15_03035 | -
ATP:N-acyl-D-mannosamine 6-phosphotransferase | ATP + N-Acetyl-D-mannosamine <-> N-Acetylmannosamine 6-phosphate + ADP + H+ | cytosol | 2.7.1.60 | fer:FNB15_03035 | -
Phosphoenolpyruvate:N-Acetyl-D-Mannosamine-6-Phosphate C-(1-Carboxyvinyl)Transferase (Phosphate-Hydrolysing, 2-Carboxy-2-Oxoethyl-Forming) | H2O + Phosphoenolpyruvate + N-Acetylmannosamine 6-phosphate -> N-Acetylneuraminate 9-phosphate + Phosphate | cytosol | 2.5.1.56, 2.5.1.57 | nme:NMB0068 | -
phosphoenolpyruvate:N-acetyl-D-mannosamine C-(1-carboxyvinyl)transferase (phosphate-hydrolysing, 2-carboxy-2-oxoethyl-forming) | H2O + Phosphoenolpyruvate + N-Acetyl-D-mannosamine -> 5-acetamido-3,5-dideoxy-D-glycero-beta-D-galacto-non-2-ulopyranosonate + Phosphate | cytosol | 2.5.1.56 | nme:NMB0068 | -
CTP:N-acetylneuraminate cytidylyltransferase | 5-acetamido-3,5-dideoxy-D-glycero-beta-D-galacto-non-2-ulopyranosonate + CTP -> CMP-N-acetylneuraminate + PPi + H+ | cytosol | 2.7.7.43 | nme:NMB0069 | -
Phosphoenolpyruvate:Udp-N-Acetyl-D-Glucosamine 1-Carboxyvinyl-Transferase | UDP-N-acetylglucosamine + Phosphoenolpyruvate -> UDP-N-acetylglucosamine enolpyruvate + Phosphate | cytosol | 2.5.1.7 | mpli:E1742_16830 or nma:NMA0258 | -
UDP-N-acetylmuramate:NADP+ oxidoreductase | NADP + UDP-MurNAc <-> UDP-N-acetylglucosamine enolpyruvate + NADPH + H+ | cytosol | 1.1.1.158, 1.3.1.98 | nmm:NMBM01240149_1280 | -
UDP-N-acetylmuramate:NADP+ oxidoreductase | UDP-MurNAc + NAD <-> NADH + H+ + UDP-N-acetylglucosamine enolpyruvate | cytosol | 1.1.1.158, 1.3.1.98 | nmm:NMBM01240149_1280 | -
CDP-4-dehydro-3,6-dideoxy-D-glucose:NAD+ 3-oxydoreductase | CDP-4-dehydro-3,6-dideoxy-D-glucose + H2O + NAD <-> CDP-4-dehydro-6-deoxy-D-glucose + NADH + H+ | cytosol | 1.17.1.1 | nmd:NMBG2136_1258 or chih:GWR21_17700 | -
CDP-4-dehydro-3,6-dideoxy-D-glucose:NADP+ 3-oxydoreductase | H2O + NADP + CDP-4-dehydro-3,6-dideoxy-D-glucose <-> NADPH + H+ + CDP-4-dehydro-6-deoxy-D-glucose | cytosol | 1.17.1.1 | nmd:NMBG2136_1258 or chih:GWR21_17700 | -
chitobiose N-acetylglucosaminohydrolase | Chitobiose + H2O <-> 2 N-Acetyl-beta-D-glucosamine | cytosol | 3.2.1.52 | nmd:NMBG2136_0466 or fls:GLV81_17580 or gdj:Gdia_1396 or pth:PTH_2281 | -
Ctp:N-Glycoloylneuraminate Cytidylyltransferase | NeuNGc + CTP -> CMP-NeuNGc + PPi + H+ | cytosol | 2.7.7.43 | nme:NMB0069 | -
Udp-4-Deoxy-4-Formamido-L-Arabinose:Undecaprenyl-Phosphate 4-Deoxy-4-Formamido-L-Arabinosyltransferase | UDP-L-Ara4FN + H+ + Undecaprenylphosphate <-> Undecaprenyl phosphate alpha-L-Ara4FN + UDP | cytosol | 2.4.2.-, 2.7.8.30 | dfe:Dfer_3414 | -